One subsystem of iEC1364_W_unique_nar7glu (ivanmm25/FLYCOP_tools), a genome-scale metabolic model of an organism or community that the file does not name: 11 reactions and 40 genes.
The model file names no subsystems; reactions are grouped by the subsystem or pathway that their identifiers have in BiGG, VMH, KEGG or MetaCyc, so a group may be only a fragment of its pathway.

reaction | equation | compartment | EC | gene rule | PMID
Acetate kinase | ATP + Acetate <-> ADP + Acetyl phosphate | cytosol | 2.7.2.1, 2.7.2.15 | ECW_m3384 or ECW_m2485 or ECW_m2023 | -
Phosphotransacetylase | Phosphate + Acetyl-CoA <-> CoA + Acetyl phosphate | cytosol | 2.3.1.8 | ECW_m2486 or ECW_m2677 | -
Acetyl-CoA synthetase | ATP + CoA + Acetate -> Acetyl-CoA + Diphosphate + AMP | cytosol | 6.2.1.1 | ECW_m4435 | -
Acetaldehyde dehydrogenase (acetylating) | NAD+ + CoA + Acetaldehyde <-> Acetyl-CoA + NADH + H+ | cytosol | 1.2.1.10 | ECW_m0429 or ECW_m1331 | -
Pyruvate synthase | CoA + Pyruvate + 2 Flavodoxin semi oxidized <-> Acetyl-CoA + H+ + CO2 + 2 Flavodoxin reduced | cytosol | - | (ECW_m0737 and ECW_m1511) or (ECW_m3148 and ECW_m1511) | -
Alcohol dehydrogenase (ethanol) | NAD+ + Ethanol <-> NADH + H+ + Acetaldehyde | cytosol | 1.1.1.1, 1.1.1.71 | ECW_m1606 or ECW_m1331 or ECW_m0434 | -
D-lactate dehydrogenase | NAD+ + D-Lactate <-> NADH + H+ + Pyruvate | cytosol | 1.1.1.28 | ECW_m2335 or ECW_m1514 | -
Pyruvate formate lyase | CoA + Pyruvate -> Acetyl-CoA + Formate | cytosol | 2.3.1.54 | (ECW_m1012 and ECW_m1013) or (ECW_m1012 and ECW_m3383) or (ECW_m4307 and ECW_m4308) or (ECW_m1012 and ECW_m1013 and ECW_m2808) | -
Formate-hydrogen lyase | H+ + Formate -> CO2 + Hydrogen | cytosol | - | (ECW_m4445 and ECW_m2704 and ECW_m2705 and ECW_m2706 and ECW_m2707 and ECW_m2708 and ECW_m2709 and ECW_m2710 and ECW_m2711 and ECW_m2712 and ECW_m2713) or (ECW_m4445 and ECW_m2920 and ECW_m2921 and ECW_m2922 and ECW_m2923 and ECW_m2924 and ECW_m2925) | - Closed in the default model.
Pyruvate decarboxylase | H+ + Pyruvate -> Acetaldehyde + CO2 | cytosol | 4.1.1.1 | ECW_m4713 | -
Oxaloacetate decarboxylase | H+ + Oxaloacetate -> CO2 + Pyruvate | cytosol | 1.1.1.38, 1.1.1.40, 4.1.1.3 | ECW_m2024 | -

Subsystem: Pyruvate metabolism